Valine, leucine and isoleucine biosynthesis in Peptacetobacter hiranonis
Subsystem of 89152.0 (lanl/friendlyNets), a genome-scale metabolic model of Peptacetobacter hiranonis. It holds 5 reactions and 4 genes.
The model file names no subsystems; reactions are grouped by the subsystem or pathway that their identifiers have in BiGG, VMH, KEGG or MetaCyc, so a group may be only a fragment of its pathway.

reaction | equation | compartment | EC | gene rule | PMID
rxn03435_c0: (R)-2,3-Dihydroxy-3-methylpentanoate:NADP+ oxidoreductase (isomerizing) | 2,3-Dihydroxy-3-methylvalerate + NADP <-> (R)-3-Hydroxy-3-methyl-2-oxopentanoate + NADPH + H+ | cytosol | 1.1.1.86 | ilvC [WP_006440680.1] | -
rxn03437_c0: (R)-2,3-Dihydroxy-3-methylpentanoate hydro-lyase | 2,3-Dihydroxy-3-methylvalerate -> 3MOP + H2O | cytosol | 4.2.1.9 | ilvD [WP_006440681.1] | -
rxn03068_c0: (R)-2,3-Dihydroxy-3-methylbutanoate:NADP+ oxidoreductase (isomerizing) | NADP + 2,3-Dihydroxy-isovalerate <-> 2-Oxo-3-hydroxyisovalerate + NADPH + H+ | cytosol | 1.1.1.86 | ilvC [WP_006440680.1] | -
rxn08043_c0: pyruvate:2-oxobutanoate acetaldehydetransferase (decarboxylating) | Pyruvate + H+ + 2-Oxobutyrate -> 2-Aceto-2-hydroxybutanoate + CO2 | cytosol | 2.2.1.6 | ilvN [WP_006440679.1] or ilvB [WP_006440682.1] | -
rxn01208_c0: 2-Oxo-4-methyl-3-carboxypentanoate decarboxylation | 2-isopropyl-3-oxosuccinate + H+ -> 4MOP + CO2 | cytosol | - | - | -

Genes: ilvC, ilvD, ilvN, ilvB